# Microbial metabolism in diverse environments - Pandoraea pnomenusa DSM 16536 (part 1 of 3)
KEGG pathway ppnm01120
Organism: Pandoraea pnomenusa DSM 16536 (Prokaryotes > Bacteria > Betaproteobacteria > Pandoraea)
The steps and any description are KEGG's general ones. This genome's genes are matched to them by orthology.
Class: Pathway map

Trans-cinnamate degradation, trans-cinnamate => acetyl-CoA (module M00545, complete in this genome)
1) trans-Cinnamate <=> cis-3-(3-Carboxyethenyl)-3,5-cyclohexadiene-1,2-diol. trans-Cinnamate + Oxygen + NADH + H+ <=> cis-3-(3-Carboxyethenyl)-3,5-cyclohexadiene-1,2-diol + NAD+ (R06783, EC 1.14.12.19). Catalysed by 3-phenylpropionate/trans-cinnamate dioxygenase ferredoxin reductase component: LV28_03030.
2) cis-3-(3-Carboxyethenyl)-3,5-cyclohexadiene-1,2-diol <=> trans-2,3-Dihydroxycinnamate. Reaction R06785. No gene is listed for this step.
3) From the substrate of step 1: trans-Cinnamate => trans-3-Hydroxycinnamate. Reaction R06781. No gene is listed for this step.
4) trans-3-Hydroxycinnamate <=> trans-2,3-Dihydroxycinnamate. trans-3-Hydroxycinnamate + Oxygen + NADH + H+ <=> trans-2,3-Dihydroxycinnamate + H2O + NAD+ (R06787, EC 1.14.13.127). Catalysed by 3-(3-hydroxy-phenyl)propionate hydroxylase: LV28_07795, LV28_16105, LV28_17810, LV28_19235.
5) trans-2,3-Dihydroxycinnamate <=> 2-Hydroxy-6-ketononatrienedioate. trans-2,3-Dihydroxycinnamate + Oxygen <=> 2-Hydroxy-6-ketononatrienedioate (R06788, EC 1.13.11.16). Catalysed by 2,3-dihydroxyphenylpropionate 1,2-dioxygenase: mhpB (LV28_19230).
6) 2-Hydroxy-6-ketononatrienedioate <=> 2-Hydroxy-2,4-pentadienoate. 2-Hydroxy-6-ketononatrienedioate + H2O <=> 2-Hydroxy-2,4-pentadienoate + Fumarate (R06789, EC 3.7.1.14). Catalysed by 2-hydroxy-6-oxonona-2,4-dienedioate hydrolase: LV28_19215.
7) 2-Hydroxy-2,4-pentadienoate <=> 4-Hydroxy-2-oxopentanoate. 2-Hydroxy-2,4-pentadienoate + H2O <=> 4-Hydroxy-2-oxopentanoate (R02601, EC 4.2.1.80). Catalysed by 2-keto-4-pentenoate hydratase: LV28_19225, LV28_20325.
8) 4-Hydroxy-2-oxopentanoate <=> Acetaldehyde. Acetaldehyde + Pyruvate <=> 4-Hydroxy-2-oxopentanoate (R00750, EC 4.1.3.39). Catalysed by 4-hydroxy 2-oxovalerate aldolase: LV28_21850.
9) Acetaldehyde <=> Acetyl-CoA. Acetaldehyde + CoA + NAD+ <=> Acetyl-CoA + NADH + H+ (R00228, EC 1.2.1.10). Catalysed by acetaldehyde dehydrogenase: LV28_21845.

Methylcitrate cycle (module M00982, complete in this genome)
1) Oxaloacetate + Propanoyl-CoA <=> 2-Methylcitrate. 2-Methylcitrate + CoA <=> Propanoyl-CoA + Oxaloacetate + H2O (R00931, EC 2.3.3.5). Catalysed by 2-methylcitrate synthase: LV28_05265.
2) 2-Methylcitrate <=> 2-Methyl-trans-aconitate. 2-Methylcitrate <=> 2-Methyl-trans-aconitate + H2O (R11263, EC 4.2.1.117). Catalysed by 2-methylcitrate dehydratase (2-methyl-trans-aconitate forming): LV28_05260.
3) 2-Methyl-trans-aconitate <=> (Z)-But-2-ene-1,2,3-tricarboxylate (R11264, EC 5.3.3.-). Catalysed by 2-methylaconitate isomerase: LV28_05255.
Alternative to steps 2-3: 2-Methylcitrate <=> (Z)-But-2-ene-1,2,3-tricarboxylate. 2-Methylcitrate <=> (Z)-But-2-ene-1,2,3-tricarboxylate + H2O (R04424, EC 4.2.1.79). Catalysed by 2-methylcitrate dehydratase: prpD (LV28_05250).
4) (Z)-But-2-ene-1,2,3-tricarboxylate <=> (2S,3R)-3-Hydroxybutane-1,2,3-tricarboxylate. (2S,3R)-3-Hydroxybutane-1,2,3-tricarboxylate <=> (Z)-But-2-ene-1,2,3-tricarboxylate + H2O (R04425, EC 4.2.1.99). Catalysed by aconitate hydratase 2 / 2-methylisocitrate dehydratase: LV28_04935; aconitate hydratase A / 2-methylisocitrate dehydratase: acnA (LV28_23865).
5) (2S,3R)-3-Hydroxybutane-1,2,3-tricarboxylate <=> Succinate. (2S,3R)-3-Hydroxybutane-1,2,3-tricarboxylate <=> Pyruvate + Succinate (R00409, EC 4.1.3.30). Catalysed by isocitrate/methylisocitrate lyase: LV28_00815; methylisocitrate lyase: prpB (LV28_05270).
6) Succinate <=> Fumarate. Quinone + Succinate <=> Hydroquinone + Fumarate (R02164, EC 1.3.5.1). Catalysed by succinate dehydrogenase flavoprotein subunit: LV28_23895; succinate dehydrogenase iron-sulfur subunit: sdhB (LV28_23900); succinate dehydrogenase cytochrome b subunit: LV28_23885; succinate dehydrogenase membrane anchor subunit: LV28_23890.
7) Fumarate <=> (S)-Malate. (S)-Malate <=> Fumarate + H2O (R01082, EC 4.2.1.2). Catalysed by fumarate hydratase, class I: LV28_18840; fumarate hydratase, class II: LV28_14255.
8) (S)-Malate <=> Oxaloacetate. (S)-Malate + NAD+ <=> Oxaloacetate + NADH + H+ (R00342, EC 1.1.1.37). Catalysed by malate dehydrogenase: LV28_23875.

Pentose phosphate pathway, non-oxidative phase, fructose-6P => ribose-5P (module M00007, complete in this genome)
1) D-Fructose 6-phosphate + D-Glyceraldehyde 3-phosphate <=> D-Erythrose 4-phosphate + D-Xylulose 5-phosphate (R01067, EC 2.2.1.1). Catalysed by transketolase: LV28_11065.
2) D-Erythrose 4-phosphate + D-Fructose 6-phosphate <=> Sedoheptulose 7-phosphate + D-Glyceraldehyde 3-phosphate. Sedoheptulose 7-phosphate + D-Glyceraldehyde 3-phosphate <=> D-Erythrose 4-phosphate + D-Fructose 6-phosphate (R08575, EC 2.2.1.2). Catalysed by transaldolase: LV28_00445.
3) Sedoheptulose 7-phosphate + D-Glyceraldehyde 3-phosphate <=> D-Ribose 5-phosphate + D-Xylulose 5-phosphate (R01641, EC 2.2.1.1). Catalysed by transketolase: LV28_11065.
4) D-Xylulose 5-phosphate <=> D-Ribulose 5-phosphate. D-Ribulose 5-phosphate <=> D-Xylulose 5-phosphate (R01529, EC 5.1.3.1). Catalysed by ribulose-phosphate 3-epimerase: LV28_11610.
5) D-Ribulose 5-phosphate <=> D-Ribose 5-phosphate. D-Ribose 5-phosphate <=> D-Ribulose 5-phosphate (R01056, EC 5.3.1.6). Catalysed by ribose 5-phosphate isomerase A: LV28_00450.

Entner-Doudoroff pathway, glucose-6P => glyceraldehyde-3P + pyruvate (module M00008, complete in this genome)
1) beta-D-Glucose 6-phosphate <=> D-Glucono-1,5-lactone 6-phosphate. beta-D-Glucose 6-phosphate + NADP+ <=> D-Glucono-1,5-lactone 6-phosphate + NADPH + H+ (R02736, EC 1.1.1.363, 1.1.1.49). Catalysed by glucose-6-phosphate 1-dehydrogenase: LV28_20400.
2) D-Glucono-1,5-lactone 6-phosphate <=> 6-Phospho-D-gluconate. D-Glucono-1,5-lactone 6-phosphate + H2O <=> 6-Phospho-D-gluconate (R02035, EC 3.1.1.31). Catalysed by 6-phosphogluconolactonase: LV28_20405.
3) 6-Phospho-D-gluconate <=> 2-Dehydro-3-deoxy-6-phospho-D-gluconate. 6-Phospho-D-gluconate <=> 2-Dehydro-3-deoxy-6-phospho-D-gluconate + H2O (R02036, EC 4.2.1.12). Catalysed by phosphogluconate dehydratase: LV28_18520, LV28_20395.
4) 2-Dehydro-3-deoxy-6-phospho-D-gluconate <=> D-Glyceraldehyde 3-phosphate + Pyruvate (R05605, EC 4.1.2.14). Catalysed by 2-dehydro-3-deoxyphosphogluconate aldolase / (4S)-4-hydroxy-2-oxoglutarate aldolase: LV28_18525.

Assimilatory nitrate reduction, nitrate => ammonia (module M00531, complete in this genome)
1) Nitrate <=> Nitrite. Nitrite + Acceptor + H2O <=> Nitrate + Reduced acceptor (R00798, EC 1.7.99.-). Catalysed by nitrate reductase / nitrite oxidoreductase, alpha subunit: narZ (LV28_02520); nitrate reductase / nitrite oxidoreductase, beta subunit: narH (LV28_02515); assimilatory nitrate reductase catalytic subunit: LV28_08120; nitrate reductase gamma subunit: LV28_02505.
2) Nitrite <=> Ammonia. Ammonia + 3 NAD+ + 2 H2O <=> Nitrite + 3 NADH + 3 H+ (R00787, EC 1.7.1.4). Catalysed by nitrite reductase [NAD(P)H] small subunit: LV28_08125; nitrite reductase [NAD(P)H] large subunit: LV28_08130. Alternatively: Ammonia + 3 NADP+ + 2 H2O <=> Nitrite + 3 NADPH + 3 H+ (R00789, EC 1.7.1.4). Catalysed by nitrite reductase [NAD(P)H] small subunit: LV28_08125; nitrite reductase [NAD(P)H] large subunit: LV28_08130.

Salicylate degradation, salicylate => gentisate (module M00638, complete in this genome)
1) Salicylate <=> 2,5-Dihydroxybenzoate. Salicylate + NADH + Oxygen + H+ <=> 2,5-Dihydroxybenzoate + NAD+ + H2O (R07709, EC 1.14.13.172). Catalysed by naphthalene 1,2-dioxygenase ferredoxin component: LV28_08940; naphthalene 1,2-dioxygenase ferredoxin reductase component: LV28_08955; salicylate 5-hydroxylase large subunit: LV28_08950; salicylate 5-hydroxylase small subunit: LV28_08945. Alternatively: Salicylate + NADPH + Oxygen + H+ <=> 2,5-Dihydroxybenzoate + NADP+ + H2O (R07710, EC 1.14.13.172). Catalysed by naphthalene 1,2-dioxygenase ferredoxin component: LV28_08940; naphthalene 1,2-dioxygenase ferredoxin reductase component: LV28_08955; salicylate 5-hydroxylase large subunit: LV28_08950; salicylate 5-hydroxylase small subunit: LV28_08945.

Reductive pentose phosphate cycle (Calvin cycle) (module M00165, partly present)
1) CO2 + D-Ribulose 1,5-bisphosphate <=> 3-Phospho-D-glycerate. Reaction R00024. No gene is listed for this step.
2) 3-Phospho-D-glycerate <=> 3-Phospho-D-glyceroyl phosphate. ATP + 3-Phospho-D-glycerate <=> ADP + 3-Phospho-D-glyceroyl phosphate (R01512, EC 2.7.2.3). Catalysed by phosphoglycerate kinase: LV28_07685.
3) 3-Phospho-D-glyceroyl phosphate <=> D-Glyceraldehyde 3-phosphate. D-Glyceraldehyde 3-phosphate + Orthophosphate + NAD+ <=> 3-Phospho-D-glyceroyl phosphate + NADH + H+ (R01061, EC 1.2.1.12). Catalysed by glyceraldehyde 3-phosphate dehydrogenase (phosphorylating): gapA (LV28_11060).
4) D-Glyceraldehyde 3-phosphate <=> Glycerone phosphate (R01015, EC 5.3.1.1). Catalysed by triosephosphate isomerase (TIM): LV28_23645.
5) D-Glyceraldehyde 3-phosphate + Glycerone phosphate <=> D-Fructose 1,6-bisphosphate. D-Fructose 1,6-bisphosphate <=> Glycerone phosphate + D-Glyceraldehyde 3-phosphate (R01068, EC 4.1.2.13). Catalysed by fructose-bisphosphate aldolase, class II: LV28_07675.
6) D-Fructose 1,6-bisphosphate <=> D-Fructose 6-phosphate. D-Fructose 1,6-bisphosphate + H2O <=> D-Fructose 6-phosphate + Orthophosphate (R00762, EC 3.1.3.11). Catalysed by fructose-1,6-bisphosphatase I: LV28_06630.
7) D-Fructose 6-phosphate + D-Glyceraldehyde 3-phosphate <=> D-Erythrose 4-phosphate + D-Xylulose 5-phosphate. Reaction R01067 (LV28_11065), as in step 1 of module M00007.
8) D-Erythrose 4-phosphate + Glycerone phosphate <=> Sedoheptulose 1,7-bisphosphate. Sedoheptulose 1,7-bisphosphate <=> Glycerone phosphate + D-Erythrose 4-phosphate (R01829, EC 4.1.2.13). Catalysed by fructose-bisphosphate aldolase, class II: LV28_07675.
9) From the product of step 7: D-Erythrose 4-phosphate + D-Fructose 6-phosphate <=> Sedoheptulose 7-phosphate + D-Glyceraldehyde 3-phosphate. Reaction R08575 (LV28_00445), as in step 2 of module M00007.
10) From the product of step 8: Sedoheptulose 1,7-bisphosphate <=> Sedoheptulose 7-phosphate. Reaction R01845. No gene is listed for this step.
11) Sedoheptulose 7-phosphate + D-Glyceraldehyde 3-phosphate <=> D-Ribose 5-phosphate + D-Xylulose 5-phosphate. Reaction R01641 (LV28_11065), as in step 3 of module M00007.
12) D-Ribose 5-phosphate <=> D-Ribulose 5-phosphate. Reaction R01056 (LV28_00450), as in step 5 of module M00007.
13) From the product of step 11: D-Xylulose 5-phosphate <=> D-Ribulose 5-phosphate. Reaction R01529 (LV28_11610), as in step 4 of module M00007.
14) D-Ribulose 5-phosphate <=> D-Ribulose 1,5-bisphosphate. Reaction R01523. No gene is listed for this step.

Pentose phosphate pathway (Pentose phosphate cycle) (module M00004, partly present)
1) beta-D-Glucose 6-phosphate <=> D-Glucono-1,5-lactone 6-phosphate. Reaction R02736 (LV28_20400), as in step 1 of module M00008. Alternatively: beta-D-Glucose 6-phosphate + NAD+ <=> D-Glucono-1,5-lactone 6-phosphate + NADH + H+ (R10907, EC 1.1.1.363). Catalysed by glucose-6-phosphate 1-dehydrogenase: LV28_20400.
2) D-Glucono-1,5-lactone 6-phosphate <=> 6-Phospho-D-gluconate. Reaction R02035 (LV28_20405), as in step 2 of module M00008.
3) 6-Phospho-D-gluconate <=> D-Ribulose 5-phosphate. Reaction R01528 or R10221. No gene is listed for this step.
4) D-Ribulose 5-phosphate <=> D-Xylulose 5-phosphate. Reaction R01529 (LV28_11610), as in step 4 of module M00007.
5) From the product of step 3: D-Ribulose 5-phosphate <=> D-Ribose 5-phosphate. Reaction R01056 (LV28_00450), as in step 5 of module M00007.
6) D-Ribose 5-phosphate + D-Xylulose 5-phosphate <=> Sedoheptulose 7-phosphate + D-Glyceraldehyde 3-phosphate. Reaction R01641 (LV28_11065), as in step 3 of module M00007.
7) Sedoheptulose 7-phosphate + D-Glyceraldehyde 3-phosphate <=> D-Erythrose 4-phosphate + D-Fructose 6-phosphate. Reaction R08575 (LV28_00445), as in step 2 of module M00007.
8) D-Erythrose 4-phosphate + D-Xylulose 5-phosphate <=> D-Fructose 6-phosphate + D-Glyceraldehyde 3-phosphate. Reaction R01067 (LV28_11065), as in step 1 of module M00007.
9) D-Fructose 6-phosphate <=> alpha-D-Glucose 6-phosphate. alpha-D-Glucose 6-phosphate <=> D-Fructose 6-phosphate (R13199, EC 5.3.1.9). Catalysed by glucose-6-phosphate isomerase: LV28_03465.
10) alpha-D-Glucose 6-phosphate <=> beta-D-Glucose 6-phosphate (R02739, EC 5.3.1.9). Catalysed by glucose-6-phosphate isomerase: LV28_03465.

Reductive citrate cycle (Arnon-Buchanan cycle) (module M00173, partly present)
1) Acetyl-CoA <=> Pyruvate. Reaction R01196 or R10866. No gene is listed for this step.
2) Pyruvate <=> Phosphoenolpyruvate. ATP + Pyruvate + H2O <=> AMP + Phosphoenolpyruvate + Orthophosphate (R00199, EC 2.7.9.2). Catalysed by pyruvate, water dikinase: LV28_01060.
3) Phosphoenolpyruvate <=> Oxaloacetate. Orthophosphate + Oxaloacetate <=> H2O + Phosphoenolpyruvate + CO2 (R00345, EC 4.1.1.31). Catalysed by phosphoenolpyruvate carboxylase: LV28_21145.
4) Oxaloacetate <=> (S)-Malate. Reaction R00342 (LV28_23875), as in step 8 of module M00982.
5) (S)-Malate <=> Fumarate. Reaction R01082 (LV28_18840, LV28_14255), as in step 7 of module M00982.
6) Fumarate <=> Succinate. Reaction R02164 (LV28_23895, sdhB, LV28_23885, LV28_23890), as in step 6 of module M00982.
7) Succinate <=> Succinyl-CoA. ATP + Succinate + CoA <=> ADP + Orthophosphate + Succinyl-CoA (R00405, EC 6.2.1.5). Catalysed by succinyl-CoA synthetase alpha subunit: LV28_10605; succinyl-CoA synthetase beta subunit: sucC (LV28_10610).
8) Succinyl-CoA <=> 2-Oxoglutarate. Reaction R01197. No gene is listed for this step.
9) 2-Oxoglutarate <=> Isocitrate. Isocitrate + NADP+ <=> 2-Oxoglutarate + CO2 + NADPH + H+ (R00267, EC 1.1.1.42). Catalysed by isocitrate dehydrogenase: LV28_06315, LV28_08980.
10) Isocitrate <=> cis-Aconitate. Isocitrate <=> cis-Aconitate + H2O (R01900, EC 4.2.1.3). Catalysed by aconitate hydratase 2 / 2-methylisocitrate dehydratase: LV28_04935; aconitate hydratase A / 2-methylisocitrate dehydratase: acnA.
11) cis-Aconitate <=> Citrate. Citrate <=> cis-Aconitate + H2O (R01325, EC 4.2.1.3). Catalysed by aconitate hydratase 2 / 2-methylisocitrate dehydratase: LV28_04935; aconitate hydratase A / 2-methylisocitrate dehydratase: acnA.
12) Citrate <=> (3S)-Citryl-CoA. Reaction R01322. No gene is listed for this step.
13) (3S)-Citryl-CoA <=> Oxaloacetate + Acetyl-CoA. Reaction R00354. No gene is listed for this step.

Catechol meta-cleavage, catechol => acetyl-CoA / 4-methylcatechol => propanoyl-CoA (module M00569, partly present)
1) Catechol <=> 2-Hydroxymuconate semialdehyde. Reaction R00816. No gene is listed for this step.
2) 2-Hydroxymuconate semialdehyde <=> 2-Hydroxymuconate. 2-Hydroxymuconate semialdehyde + NAD+ + H2O <=> 2-Hydroxymuconate + NADH + H+ (R02762, EC 1.2.1.85). Catalysed by aminomuconate-semialdehyde/2-hydroxymuconate-6-semialdehyde dehydrogenase: LV28_06695, LV28_17435.
3) 2-Hydroxymuconate <=> gamma-Oxalocrotonate (R03966, EC 5.3.2.6). Catalysed by 4-oxalocrotonate tautomerase: LV28_04875, LV28_05715, LV28_08710, LV28_20320.
4) gamma-Oxalocrotonate <=> 2-Hydroxy-2,4-pentadienoate. gamma-Oxalocrotonate <=> 2-Hydroxy-2,4-pentadienoate + CO2 (R02602, EC 4.1.1.77). Catalysed by 2-oxo-3-hexenedioate decarboxylase: LV28_20330.
5) 2-Hydroxy-2,4-pentadienoate <=> 4-Hydroxy-2-oxopentanoate. Reaction R02601 (LV28_19225, LV28_20325), as in step 7 of module M00545.
6) 4-Hydroxy-2-oxopentanoate <=> Pyruvate + Acetaldehyde. Reaction R00750 (LV28_21850), as in step 8 of module M00545.
7) Acetaldehyde <=> Acetyl-CoA. Reaction R00228 (LV28_21845), as in step 9 of module M00545.
8) New starting compound: 4-Methylcatechol <=> 2-Hydroxy-5-methyl-cis,cis-muconic semialdehyde. Reaction R05295. No gene is listed for this step.
9) 2-Hydroxy-5-methyl-cis,cis-muconic semialdehyde <=> 2-Hydroxy-5-methyl-cis,cis-muconate. 2-Hydroxy-5-methyl-cis,cis-muconic semialdehyde + NAD+ + H2O <=> 2-Hydroxy-5-methyl-cis,cis-muconate + NADH + H+ (R05353, EC 1.2.1.85). Catalysed by aminomuconate-semialdehyde/2-hydroxymuconate-6-semialdehyde dehydrogenase: LV28_06695, LV28_17435.
10) 2-Hydroxy-5-methyl-cis,cis-muconate <=> 2-Oxo-5-methyl-cis-muconate (R05389, EC 5.3.2.6). Catalysed by 4-oxalocrotonate tautomerase: LV28_04875, LV28_05715, LV28_08710, LV28_20320.
11) 2-Oxo-5-methyl-cis-muconate <=> 2-Hydroxy-cis-hex-2,4-dienoate. 2-Oxo-5-methyl-cis-muconate <=> 2-Hydroxy-cis-hex-2,4-dienoate + CO2 (R05374, EC 4.1.1.77). Catalysed by 2-oxo-3-hexenedioate decarboxylase: LV28_20330.
12) 2-Hydroxy-cis-hex-2,4-dienoate <=> 4-Hydroxy-2-oxohexanoic acid. Reaction R05864. No gene is listed for this step.
13) 4-Hydroxy-2-oxohexanoic acid <=> Pyruvate + Propanal. Reaction R05298. No gene is listed for this step.
14) Propanal <=> Propanoyl-CoA. Reaction R09097. No gene is listed for this step.

Formaldehyde assimilation, serine pathway (module M00346, partly present)
1) Glycine <=> L-Serine. 5,10-Methylenetetrahydrofolate + Glycine + H2O <=> Tetrahydrofolate + L-Serine (R00945, EC 2.1.2.1). Catalysed by glycine hydroxymethyltransferase: glyA (LV28_06820).
2) L-Serine <=> Hydroxypyruvate. L-Serine + Glyoxylate <=> Hydroxypyruvate + Glycine (R00588, EC 2.6.1.45). Catalysed by alanine-glyoxylate transaminase / serine-glyoxylate transaminase / serine-pyruvate transaminase: LV28_07160.
3) Hydroxypyruvate <=> D-Glycerate. D-Glycerate + NAD+ <=> Hydroxypyruvate + NADH + H+ (R01388, EC 1.1.1.81). Catalysed by glyoxylate/hydroxypyruvate/2-ketogluconate reductase: LV28_09965, LV28_18510.
4) D-Glycerate <=> 2-Phospho-D-glycerate. D-Glycerate + ATP <=> 2-Phospho-D-glycerate + ADP (R08572, EC 2.7.1.165). Catalysed by glycerate 2-kinase: LV28_05245.
5) 2-Phospho-D-glycerate <=> Phosphoenolpyruvate. 2-Phospho-D-glycerate <=> Phosphoenolpyruvate + H2O (R00658, EC 4.2.1.11). Catalysed by enolase 1/2/3: eno (LV28_23525).
6) Phosphoenolpyruvate <=> Oxaloacetate. Reaction R00345 (LV28_21145), as in step 3 of module M00173.
7) Oxaloacetate <=> (S)-Malate. Reaction R00342 (LV28_23875), as in step 8 of module M00982.
8) (S)-Malate <=> L-Malyl-CoA. Reaction R01256. No gene is listed for this step.
9) L-Malyl-CoA <=> Glyoxylate. Reaction R00473. No gene is listed for this step.
10) Glyoxylate <=> Glycine. Reaction R00588 (LV28_07160), as in step 2 of module M00346.

Phenylacetate degradation, phenylaxetate => acetyl-CoA/succinyl-CoA (module M00878, partly present)
1) Phenylacetic acid <=> Phenylacetyl-CoA. ATP + Phenylacetic acid + CoA <=> AMP + Diphosphate + Phenylacetyl-CoA (R02539, EC 6.2.1.30). Catalysed by phenylacetate-CoA ligase: LV28_11590.
2) Phenylacetyl-CoA <=> 2-(1,2-Epoxy-1,2-dihydrophenyl)acetyl-CoA. Phenylacetyl-CoA + Oxygen + NADPH + H+ <=> 2-(1,2-Epoxy-1,2-dihydrophenyl)acetyl-CoA + H2O + NADP+ (R09838, EC 1.14.13.149). Catalysed by ring-1,2-phenylacetyl-CoA epoxidase subunit PaaA: LV28_13220; ring-1,2-phenylacetyl-CoA epoxidase subunit PaaB: LV28_13225; ring-1,2-phenylacetyl-CoA epoxidase subunit PaaC: LV28_13230; ring-1,2-phenylacetyl-CoA epoxidase subunit PaaD: LV28_13235; ring-1,2-phenylacetyl-CoA epoxidase subunit PaaE: LV28_13240.
3) 2-(1,2-Epoxy-1,2-dihydrophenyl)acetyl-CoA <=> 2-Oxepin-2(3H)-ylideneacetyl-CoA (R09837, EC 5.3.3.18). Catalysed by 2-(1,2-epoxy-1,2-dihydrophenyl)acetyl-CoA isomerase: LV28_11580.
4) 2-Oxepin-2(3H)-ylideneacetyl-CoA <=> 3-Oxo-5,6-dehydrosuberyl-CoA semialdehyde. Reaction R09836. No gene is listed for this step.
5) 3-Oxo-5,6-dehydrosuberyl-CoA semialdehyde <=> 3-Oxo-5,6-dehydrosuberyl-CoA. Reaction R09820. No gene is listed for this step.
6) 3-Oxo-5,6-dehydrosuberyl-CoA <=> 5-Carboxy-2-pentenoyl-CoA. 3-Oxo-5,6-dehydrosuberyl-CoA + CoA <=> 5-Carboxy-2-pentenoyl-CoA + Acetyl-CoA (R09839, EC 2.3.1.223). Catalysed by 2-(1,2-epoxy-1,2-dihydrophenyl)acetyl-CoA isomerase: LV28_11580.
7) 5-Carboxy-2-pentenoyl-CoA <=> (3S)-3-Hydroxyadipyl-CoA. 5-Carboxy-2-pentenoyl-CoA + H2O <=> (3S)-3-Hydroxyadipyl-CoA (R06942, EC 4.2.1.17). Catalysed by enoyl-CoA hydratase: LV28_11565.
8) (3S)-3-Hydroxyadipyl-CoA <=> 3-Oxoadipyl-CoA. (3S)-3-Hydroxyadipyl-CoA + NAD+ <=> 3-Oxoadipyl-CoA + NADH + H+ (R06941, EC 1.1.1.157). Catalysed by 3-hydroxybutyryl-CoA dehydrogenase: LV28_16230, LV28_23785.
9) 3-Oxoadipyl-CoA <=> Succinyl-CoA. Succinyl-CoA + Acetyl-CoA <=> CoA + 3-Oxoadipyl-CoA (R00829, EC 2.3.1.16, 2.3.1.174). Catalysed by acetyl-CoA acyltransferase: LV28_12020, LV28_18355; 3-oxoadipyl-CoA thiolase: LV28_11575, LV28_17780.

Benzoate degradation, cyclohexanecarboxylic acid =>pimeloyl-CoA (module M00540, partly present)
1) Cyclohexane-1-carboxylate <=> Cyclohexane-1-carbonyl-CoA. Cyclohexane-1-carboxylate + CoA + ATP <=> Cyclohexane-1-carbonyl-CoA + AMP + Diphosphate (R05620, EC 6.2.1.-). Catalysed by cyclohexanecarboxylate-CoA ligase: LV28_08140.
2) Cyclohexane-1-carbonyl-CoA <=> Cyclohex-1-ene-1-carbonyl-CoA. Cyclohexane-1-carbonyl-CoA + Acceptor <=> Cyclohex-1-ene-1-carbonyl-CoA + Reduced acceptor (R05619, EC 1.3.-.-). Catalysed by cyclohexanecarboxyl-CoA dehydrogenase: LV28_08145.
3) Cyclohex-1-ene-1-carbonyl-CoA <=> 2-Hydroxycyclohexane-1-carbonyl-CoA. Reaction R05600. No gene is listed for this step.
4) 2-Hydroxycyclohexane-1-carbonyl-CoA <=> 2-Oxocyclohexane-1-carbonyl-CoA. 2-Hydroxycyclohexane-1-carbonyl-CoA + NAD+ <=> 2-Oxocyclohexane-1-carbonyl-CoA + NADH + H+ (R05582, EC 1.1.1.-). Catalysed by 2-hydroxycyclohexanecarboxyl-CoA dehydrogenase: LV28_08155.
5) 2-Oxocyclohexane-1-carbonyl-CoA <=> Pimeloyl-CoA. 2-Oxocyclohexane-1-carbonyl-CoA + H2O <=> Pimeloyl-CoA (R05592, EC 3.1.2.-). Catalysed by 2-ketocyclohexanecarboxyl-CoA hydrolase: LV28_08150.

Assimilatory sulfate reduction, sulfate => H2S (module M00176, partly present)
1) Sulfate <=> Adenylyl sulfate. ATP + Sulfate <=> Diphosphate + Adenylyl sulfate (R00529, EC 2.7.7.4). Catalysed by sulfate adenylyltransferase subunit 1: LV28_20715; sulfate adenylyltransferase subunit 2: LV28_20710.
2) Adenylyl sulfate <=> 3'-Phosphoadenylyl sulfate. Reaction R00509. No gene is listed for this step.
3) 3'-Phosphoadenylyl sulfate <=> Sulfite. Thioredoxin + 3'-Phosphoadenylyl sulfate <=> Thioredoxin disulfide + Sulfite + Adenosine 3',5'-bisphosphate (R02021, EC 1.8.4.8). Catalysed by phosphoadenosine phosphosulfate reductase: LV28_20705.
4) Sulfite <=> Hydrogen sulfide. Hydrogen sulfide + 3 NADP+ + 3 H2O <=> Sulfite + 3 NADPH + 3 H+ (R00858, EC 1.8.1.2). Catalysed by sulfite reductase (NADPH) flavoprotein alpha-component: LV28_03310, LV28_04090; sulfite reductase (NADPH) hemoprotein beta-component: LV28_04095, LV28_04210.

Ectoine degradation, ectoine => aspartate (module M00919, partly present)
1) Ectoine <=> N(alpha)-Acetyl-L-2,4-diaminobutyrate. Reaction R09800. No gene is listed for this step.
2) N(alpha)-Acetyl-L-2,4-diaminobutyrate <=> L-2,4-Diaminobutanoate. N(alpha)-Acetyl-L-2,4-diaminobutyrate + H2O <=> L-2,4-Diaminobutanoate + Acetate (R09801, EC 3.5.1.125). Catalysed by N2-acetyl-L-2,4-diaminobutanoate deacetylase: LV28_05480.
3) L-2,4-Diaminobutanoate <=> L-Aspartate 4-semialdehyde. L-Glutamate + L-Aspartate 4-semialdehyde <=> 2-Oxoglutarate + L-2,4-Diaminobutanoate (R06977, EC 2.6.1.76). Catalysed by L-2,4-diaminobutyrate transaminase: LV28_05465.
4) L-Aspartate 4-semialdehyde <=> L-Aspartate. L-Aspartate 4-semialdehyde + NAD+ + H2O <=> L-Aspartate + NADH + H+ (R09805, EC 1.2.1.-). Catalysed by aspartate-semialdehyde dehydrogenase: LV28_05470.

Dimethylsulfoniopropionate (DMSP) degradation, demethylation pathway, DMSP => methanethiol (module M00990, partly present)
1) S,S-Dimethyl-beta-propiothetin <=> 3-(Methylthio)propanoate. Reaction R10333. No gene is listed for this step.
2) 3-(Methylthio)propanoate <=> 3-(Methylthio)propanoyl-CoA. ATP + 3-(Methylthio)propanoate + CoA <=> AMP + Diphosphate + 3-(Methylthio)propanoyl-CoA (R10820, EC 6.2.1.44). Catalysed by 3-(methylthio)propionyl---CoA ligase: LV28_03410.
3) 3-(Methylthio)propanoyl-CoA <=> 3-(Methylthio)acryloyl-CoA. 3-(Methylthio)propanoyl-CoA + Acceptor <=> 3-(Methylthio)acryloyl-CoA + Reduced acceptor (R11130, EC 1.3.99.41). Catalysed by 3-(methylsulfanyl)propanoyl-CoA dehydrogenase: LV28_18345, LV28_20970.
4) 3-(Methylthio)acryloyl-CoA <=> Methanethiol + Acetaldehyde. 3-(Methylthio)acryloyl-CoA + 2 H2O <=> Acetaldehyde + Methanethiol + CoA + CO2 (R10936, EC 4.2.1.155). Catalysed by (methylthio)acryloyl-CoA hydratase: LV28_02900.

Further reactions
Acetyl-CoA <=> Malonyl-CoA. ATP + Acetyl-CoA + HCO3- <=> ADP + Orthophosphate + Malonyl-CoA (R00742, EC 6.4.1.2). Catalysed by acetyl-CoA carboxylase, biotin carboxylase subunit: LV28_11205, LV28_12100; acetyl-CoA carboxylase carboxyl transferase subunit alpha: LV28_24080; acetyl-CoA carboxylase carboxyl transferase subunit beta: LV28_23970; acetyl-CoA carboxylase biotin carboxyl carrier protein: LV28_11200.
3-Hydroxypropionyl-CoA <=> Propenoyl-CoA. 3-Hydroxypropionyl-CoA <=> Propenoyl-CoA + H2O (R03045, EC 4.2.1.17). Catalysed by enoyl-CoA hydratase: LV28_11565.
Propenoyl-CoA <=> Propanoyl-CoA. Propanoyl-CoA + NADP+ <=> Propenoyl-CoA + NADPH + H+ (R00919, EC 1.3.1.-). Catalysed by acrylyl-CoA reductase (NADPH): LV28_01525.
Crotonoyl-CoA <=> (S)-3-Hydroxybutanoyl-CoA. (S)-3-Hydroxybutanoyl-CoA <=> Crotonoyl-CoA + H2O (R03026, EC 4.2.1.17). Catalysed by enoyl-CoA hydratase: LV28_11565.
(S)-3-Hydroxybutanoyl-CoA <=> Acetoacetyl-CoA. (S)-3-Hydroxybutanoyl-CoA + NAD+ <=> Acetoacetyl-CoA + NADH + H+ (R01975, EC 1.1.1.35). Catalysed by 3-hydroxyacyl-CoA dehydrogenase: LV28_03385, LV28_18350.
Acetoacetyl-CoA <=> Acetyl-CoA. 2 Acetyl-CoA <=> CoA + Acetoacetyl-CoA (R00238, EC 2.3.1.16, 2.3.1.9). Catalysed by acetyl-CoA C-acetyltransferase: LV28_03540, LV28_03855, LV28_03880, LV28_08320, LV28_14895, LV28_16380, LV28_17390; acetyl-CoA acyltransferase: LV28_12020, LV28_18355.
Acetoacetyl-CoA <=> (R)-3-Hydroxybutanoyl-CoA. (R)-3-Hydroxybutanoyl-CoA + NADP+ <=> Acetoacetyl-CoA + NADPH + H+ (R01977, EC 1.1.1.36). Catalysed by acetoacetyl-CoA reductase: LV28_03000, LV28_03875.
Oxaloacetate + Acetyl-CoA <=> Citrate. Citrate + CoA <=> Acetyl-CoA + H2O + Oxaloacetate (R00351, EC 2.3.3.1, 2.3.3.5). Catalysed by citrate synthase: LV28_01780, LV28_21540, gltA (LV28_23910); 2-methylcitrate synthase: LV28_05265.
Isocitrate <=> Oxalosuccinate. Isocitrate + NADP+ <=> Oxalosuccinate + NADPH + H+ (R01899, EC 1.1.1.42). Catalysed by isocitrate dehydrogenase: LV28_06315, LV28_08980.
Oxalosuccinate <=> 2-Oxoglutarate. Oxalosuccinate <=> 2-Oxoglutarate + CO2 (R00268, EC 1.1.1.42). Catalysed by isocitrate dehydrogenase: LV28_06315, LV28_08980.
2-Oxoglutarate <=> L-Glutamate. L-Glutamate + NADP+ + H2O <=> 2-Oxoglutarate + Ammonia + NADPH + H+ (R00248, EC 1.4.1.13, 1.4.1.3). Catalysed by glutamate dehydrogenase (NAD(P)+): LV28_18380; glutamate synthase (NADPH) large chain: LV28_12670; glutamate synthase (NADPH) small chain: gltD (LV28_12665).
5-Oxopentanoate <=> Glutarate. 5-Oxopentanoate + NAD+ + H2O <=> Glutarate + NADH + H+ (R02401, EC 1.2.1.20). Catalysed by succinate-semialdehyde dehydrogenase / glutarate-semialdehyde dehydrogenase: gabD (LV28_05455), gabD (LV28_07180), LV28_18085, gabD (LV28_20245).
Glutarate <=> Glutaryl-CoA. Glutarate + Succinyl-CoA <=> Glutaryl-CoA + Succinate (R13035, EC 2.8.3.-). Catalysed by glutaryl-CoA transferase: LV28_05735.
Glutaryl-CoA <=> Crotonoyl-CoA. Glutaryl-CoA + Electron-transferring flavoprotein <=> Crotonoyl-CoA + Reduced electron-transferring flavoprotein + CO2 (R02488, EC 1.3.8.6). Catalysed by glutaryl-CoA dehydrogenase: LV28_07465.
D-Lysine <=> 6-Amino-2-oxohexanoate (R13034). Catalysed by D-lysine oxidase: LV28_02480.
Delta1-Piperideine-2-carboxylate <=> L-Pipecolate. L-Pipecolate + NADP+ <=> Delta1-Piperideine-2-carboxylate + NADPH + H+ (R02203, EC 1.5.1.1). Catalysed by 1-piperideine-2-carboxylate/1-pyrroline-2-carboxylate reductase [NAD(P)H]: LV28_14325.
